A KEGG organism pathway
Organism: Burkholderia cepacia DDS 7H-2 (Prokaryotes > Bacteria > Betaproteobacteria > Burkholderia) (part 2 of 11)
Genes are placed on KEGG's reference pathway by orthology. The organism may not use every step.

Reaction sequence 6:
(7) 5-Carboxyamino-1-(5-phospho-D-ribosyl)imidazole <=> 1-(5-Phospho-D-ribosyl)-5-amino-4-imidazolecarboxylate (R07405, EC 5.4.99.18). Catalysed by 5-(carboxyamino)imidazole ribonucleotide mutase: purE (DM42_2445).
(8) 1-(5-Phospho-D-ribosyl)-5-amino-4-imidazolecarboxylate <=> 1-(5'-Phosphoribosyl)-5-amino-4-(N-succinocarboxamide)-imidazole. ATP + 1-(5-Phospho-D-ribosyl)-5-amino-4-imidazolecarboxylate + L-Aspartate <=> ADP + Orthophosphate + 1-(5'-Phosphoribosyl)-5-amino-4-(N-succinocarboxamide)-imidazole (R04591, EC 6.3.2.6). Catalysed by phosphoribosylaminoimidazole-succinocarboxamide synthase: purC (DM42_2444).
(9) 1-(5'-Phosphoribosyl)-5-amino-4-(N-succinocarboxamide)-imidazole <=> 1-(5'-Phosphoribosyl)-5-amino-4-imidazolecarboxamide. 1-(5'-Phosphoribosyl)-5-amino-4-(N-succinocarboxamide)-imidazole <=> Fumarate + 1-(5'-Phosphoribosyl)-5-amino-4-imidazolecarboxamide (R04559, EC 4.3.2.2). Catalysed by adenylosuccinate lyase: purB (DM42_1176).
(10) 1-(5'-Phosphoribosyl)-5-amino-4-imidazolecarboxamide <=> 1-(5'-Phosphoribosyl)-5-formamido-4-imidazolecarboxamide. 10-Formyltetrahydrofolate + 1-(5'-Phosphoribosyl)-5-amino-4-imidazolecarboxamide <=> Tetrahydrofolate + 1-(5'-Phosphoribosyl)-5-formamido-4-imidazolecarboxamide (R04560, EC 2.1.2.3). Catalysed by phosphoribosylaminoimidazolecarboxamide formyltransferase / IMP cyclohydrolase: purH (DM42_1151).
(11) 1-(5'-Phosphoribosyl)-5-formamido-4-imidazolecarboxamide <=> IMP. IMP + H2O <=> 1-(5'-Phosphoribosyl)-5-formamido-4-imidazolecarboxamide (R01127, EC 3.5.4.10). Catalysed by phosphoribosylaminoimidazolecarboxamide formyltransferase / IMP cyclohydrolase: purH.

Reaction sequence 7:
(1) beta-D-Glucose 6-phosphate <=> D-Glucono-1,5-lactone 6-phosphate. beta-D-Glucose 6-phosphate + NADP+ <=> D-Glucono-1,5-lactone 6-phosphate + NADPH + H+ (R02736, EC 1.1.1.363, 1.1.1.49). Catalysed by glucose-6-phosphate 1-dehydrogenase: zwf (DM42_5372), zwf (DM42_874). Alternatively: beta-D-Glucose 6-phosphate + NAD+ <=> D-Glucono-1,5-lactone 6-phosphate + NADH + H+ (R10907, EC 1.1.1.363). Catalysed by glucose-6-phosphate 1-dehydrogenase: zwf.
(2) D-Glucono-1,5-lactone 6-phosphate <=> 6-Phospho-D-gluconate. D-Glucono-1,5-lactone 6-phosphate + H2O <=> 6-Phospho-D-gluconate (R02035, EC 3.1.1.31). Catalysed by 6-phosphogluconolactonase: pgl (DM42_876); 6-phosphogluconolactonase: DM42_2736, DM42_2897.
(3) 6-Phospho-D-gluconate <=> D-Ribulose 5-phosphate. 6-Phospho-D-gluconate + NADP+ <=> D-Ribulose 5-phosphate + CO2 + NADPH + H+ (R01528, EC 1.1.1.44). Catalysed by 6-phosphogluconate dehydrogenase: gnd (DM42_4145). Alternatively: 6-Phospho-D-gluconate + NAD+ <=> D-Ribulose 5-phosphate + CO2 + NADH + H+ (R10221, EC 1.1.1.343). Catalysed by 6-phosphogluconate dehydrogenase: gnd.
(4) D-Ribulose 5-phosphate <=> D-Xylulose 5-phosphate (R01529, EC 5.1.3.1). Catalysed by ribulose-phosphate 3-epimerase: rpe (DM42_1307).
(5) From the product of step 3: D-Ribulose 5-phosphate <=> D-Ribose 5-phosphate. D-Ribose 5-phosphate <=> D-Ribulose 5-phosphate (R01056, EC 5.3.1.6). Catalysed by ribose 5-phosphate isomerase A: rpiA (DM42_144).
(6) D-Ribose 5-phosphate + D-Xylulose 5-phosphate <=> Sedoheptulose 7-phosphate + D-Glyceraldehyde 3-phosphate. Sedoheptulose 7-phosphate + D-Glyceraldehyde 3-phosphate <=> D-Ribose 5-phosphate + D-Xylulose 5-phosphate (R01641, EC 2.2.1.1). Catalysed by transketolase: tkt (DM42_1205).
(7) Sedoheptulose 7-phosphate + D-Glyceraldehyde 3-phosphate <=> D-Erythrose 4-phosphate + D-Fructose 6-phosphate (R08575, EC 2.2.1.2). Catalysed by transaldolase: tal (DM42_2723).
(8) D-Erythrose 4-phosphate + D-Xylulose 5-phosphate <=> D-Fructose 6-phosphate + D-Glyceraldehyde 3-phosphate. D-Fructose 6-phosphate + D-Glyceraldehyde 3-phosphate <=> D-Erythrose 4-phosphate + D-Xylulose 5-phosphate (R01067, EC 2.2.1.1). Catalysed by transketolase: tkt.
(9) D-Fructose 6-phosphate <=> alpha-D-Glucose 6-phosphate. alpha-D-Glucose 6-phosphate <=> D-Fructose 6-phosphate (R13199, EC 5.3.1.9). Catalysed by glucose-6-phosphate isomerase: DM42_3183.
(10) alpha-D-Glucose 6-phosphate <=> beta-D-Glucose 6-phosphate (R02739, EC 5.3.1.9). Catalysed by glucose-6-phosphate isomerase: DM42_3183.

Reaction sequence 8:
(1) Pyruvate <=> (S)-2-Acetolactate. (S)-2-Acetolactate + CO2 <=> 2 Pyruvate (R00226, EC 2.2.1.6). Catalysed by acetolactate synthase I/II/III large subunit: DM42_1639, ilvB (DM42_2797), DM42_4269, DM42_6104; acetolactate synthase I/III small subunit: ilvN (DM42_2798).
(2) (S)-2-Acetolactate <=> 3-Hydroxy-3-methyl-2-oxobutanoic acid (R05071, EC 1.1.1.86). Catalysed by ketol-acid reductoisomerase: ilvC (DM42_2799).
(3) 3-Hydroxy-3-methyl-2-oxobutanoic acid => (R)-2,3-Dihydroxy-3-methylbutanoate. (R)-2,3-Dihydroxy-3-methylbutanoate + NADP+ <=> 3-Hydroxy-3-methyl-2-oxobutanoic acid + NADPH + H+ (R04440, EC 1.1.1.86). Catalysed by ketol-acid reductoisomerase: ilvC.
  Alternative to steps 2-3: (S)-2-Acetolactate => (R)-2,3-Dihydroxy-3-methylbutanoate. (R)-2,3-Dihydroxy-3-methylbutanoate + NADP+ <=> (S)-2-Acetolactate + NADPH + H+ (R04439, EC 1.1.1.86). Catalysed by ketol-acid reductoisomerase: ilvC.
(4) (R)-2,3-Dihydroxy-3-methylbutanoate <=> 3-Methyl-2-oxobutanoic acid. (R)-2,3-Dihydroxy-3-methylbutanoate <=> 3-Methyl-2-oxobutanoic acid + H2O (R04441, EC 4.2.1.9). Catalysed by dihydroxy-acid dehydratase: ilvD (DM42_2606), ilvD (DM42_3831).
(5) 3-Methyl-2-oxobutanoic acid <=> L-Valine. L-Valine + 2-Oxoglutarate <=> 3-Methyl-2-oxobutanoic acid + L-Glutamate (R01214, EC 2.6.1.42). Catalysed by branched-chain amino acid aminotransferase: ilvE (DM42_2438).
(6) New starting compound: 2-Oxobutanoate <=> (S)-2-Aceto-2-hydroxybutanoate. Pyruvate + 2-Oxobutanoate <=> (S)-2-Aceto-2-hydroxybutanoate + CO2 (R08648, EC 2.2.1.6). Catalysed by acetolactate synthase I/II/III large subunit: DM42_1639, ilvB, DM42_4269, DM42_6104; acetolactate synthase I/III small subunit: ilvN.
(7) (S)-2-Aceto-2-hydroxybutanoate <=> (R)-3-Hydroxy-3-methyl-2-oxopentanoate (R05069, EC 1.1.1.86). Catalysed by ketol-acid reductoisomerase: ilvC.
(8) (R)-3-Hydroxy-3-methyl-2-oxopentanoate => (R)-2,3-Dihydroxy-3-methylpentanoate. (R)-2,3-Dihydroxy-3-methylpentanoate + NADP+ <=> (R)-3-Hydroxy-3-methyl-2-oxopentanoate + NADPH + H+ (R05068, EC 1.1.1.86). Catalysed by ketol-acid reductoisomerase: ilvC.
(9) (R)-2,3-Dihydroxy-3-methylpentanoate <=> (S)-3-Methyl-2-oxopentanoic acid. (R)-2,3-Dihydroxy-3-methylpentanoate <=> (S)-3-Methyl-2-oxopentanoic acid + H2O (R05070, EC 4.2.1.9). Catalysed by dihydroxy-acid dehydratase: ilvD.
(10) (S)-3-Methyl-2-oxopentanoic acid <=> L-Isoleucine. L-Isoleucine + 2-Oxoglutarate <=> (S)-3-Methyl-2-oxopentanoic acid + L-Glutamate (R02199, EC 2.6.1.42). Catalysed by branched-chain amino acid aminotransferase: ilvE.

Reaction sequence 9:
(1) L-Glutamate <=> L-Glutamyl-tRNA(Glu). tRNA(Glu) + L-Glutamate + ATP <=> L-Glutamyl-tRNA(Glu) + Diphosphate + AMP (R05578, EC 6.1.1.17). Catalysed by glutamyl-tRNA synthetase: gltX (DM42_3036).
(2) L-Glutamyl-tRNA(Glu) <=> (S)-4-Amino-5-oxopentanoate. L-Glutamyl-tRNA(Glu) + NADPH + H+ <=> (S)-4-Amino-5-oxopentanoate + tRNA(Glu) + NADP+ (R04109, EC 1.2.1.70). Catalysed by glutamyl-tRNA reductase: hemA (DM42_1332).
(3) (S)-4-Amino-5-oxopentanoate <=> 5-Aminolevulinate. 5-Aminolevulinate <=> (S)-4-Amino-5-oxopentanoate (R02272, EC 5.4.3.8). Catalysed by glutamate-1-semialdehyde 2,1-aminomutase: DM42_5204, hemL (DM42_880).
(4) 5-Aminolevulinate <=> Porphobilinogen. 2 5-Aminolevulinate <=> Porphobilinogen + 2 H2O (R00036, EC 4.2.1.24). Catalysed by porphobilinogen synthase: DM42_1443.
(5) Porphobilinogen <=> Hydroxymethylbilane. 4 Porphobilinogen + H2O <=> Hydroxymethylbilane + 4 Ammonia (R00084, EC 2.5.1.61). Catalysed by hydroxymethylbilane synthase: hemC (DM42_2648).
(6) Hydroxymethylbilane <=> Uroporphyrinogen III. Hydroxymethylbilane <=> Uroporphyrinogen III + H2O (R03165, EC 4.2.1.75). Catalysed by uroporphyrinogen III methyltransferase / synthase: DM42_2649.
(7) Uroporphyrinogen III <=> Coproporphyrinogen III. Uroporphyrinogen III <=> Coproporphyrinogen III + 4 CO2 (R03197, EC 4.1.1.37). Catalysed by uroporphyrinogen decarboxylase: hemE (DM42_1671).
(8) Coproporphyrinogen III <=> Protoporphyrinogen IX. Coproporphyrinogen III + Oxygen <=> Protoporphyrinogen IX + 2 CO2 + 2 H2O (R03220, EC 1.3.3.3). Catalysed by coproporphyrinogen III oxidase: DM42_2765. Alternatively: Coproporphyrinogen III + 2 S-Adenosyl-L-methionine <=> Protoporphyrinogen IX + 2 CO2 + 2 L-Methionine + 2 5'-Deoxyadenosine (R06895, EC 1.3.98.3). Catalysed by oxygen-independent coproporphyrinogen III oxidase: hemN (DM42_916).
(9) Protoporphyrinogen IX <=> Protoporphyrin. Protoporphyrinogen IX + 3 Acceptor <=> Protoporphyrin + 3 Reduced acceptor (R12605, EC 1.3.99.-). Catalysed by protoporphyrinogen IX oxidase: DM42_1185, DM42_5359.
(10) Protoporphyrin <=> Heme. Protoporphyrin + Fe2+ <=> Heme + 2 H+ (R00310, EC 4.98.1.1). Catalysed by protoporphyrin/coproporphyrin ferrochelatase: hemH (DM42_1091).

Reaction sequence 10:
(1) 5-Phospho-alpha-D-ribose 1-diphosphate <=> 1-(5-Phospho-D-ribosyl)-ATP. 1-(5-Phospho-D-ribosyl)-ATP + Diphosphate <=> ATP + 5-Phospho-alpha-D-ribose 1-diphosphate (R01071, EC 2.4.2.17). Catalysed by ATP phosphoribosyltransferase: hisG (DM42_1397); ATP phosphoribosyltransferase regulatory subunit: hisZ (DM42_3298).
(2) 1-(5-Phospho-D-ribosyl)-ATP <=> Phosphoribosyl-AMP. 1-(5-Phospho-D-ribosyl)-ATP + H2O <=> Phosphoribosyl-AMP + Diphosphate (R04035, EC 3.6.1.31). Catalysed by phosphoribosyl-ATP pyrophosphohydrolase: hisE (DM42_1388).
(3) Phosphoribosyl-AMP <=> 5-(5-Phospho-D-ribosylaminoformimino)-1-(5-phosphoribosyl)-imidazole-4-carboxamide. Phosphoribosyl-AMP + H2O <=> 5-(5-Phospho-D-ribosylaminoformimino)-1-(5-phosphoribosyl)-imidazole-4-carboxamide (R04037, EC 3.5.4.19). Catalysed by phosphoribosyl-AMP cyclohydrolase: DM42_1389.
(4) 5-(5-Phospho-D-ribosylaminoformimino)-1-(5-phosphoribosyl)-imidazole-4-carboxamide <=> N-(5'-Phospho-D-1'-ribulosylformimino)-5-amino-1-(5''-phospho-D-ribosyl)-4-imidazolecarboxamide (R04640, EC 5.3.1.16). Catalysed by phosphoribosylformimino-5-aminoimidazole carboxamide ribotide isomerase: hisA (DM42_1391).
(5) N-(5'-Phospho-D-1'-ribulosylformimino)-5-amino-1-(5''-phospho-D-ribosyl)-4-imidazolecarboxamide <=> D-erythro-1-(Imidazol-4-yl)glycerol 3-phosphate. N-(5'-Phospho-D-1'-ribulosylformimino)-5-amino-1-(5''-phospho-D-ribosyl)-4-imidazolecarboxamide + L-Glutamine <=> D-erythro-1-(Imidazol-4-yl)glycerol 3-phosphate + 1-(5'-Phosphoribosyl)-5-amino-4-imidazolecarboxamide + L-Glutamate (R04558, EC 4.3.2.10). Catalysed by imidazole glycerol-phosphate synthase subunit HisF: hisF (DM42_1390); imidazole glycerol-phosphate synthase subunit HisH: hisH (DM42_1392).
(6) D-erythro-1-(Imidazol-4-yl)glycerol 3-phosphate <=> 3-(Imidazol-4-yl)-2-oxopropyl phosphate. D-erythro-1-(Imidazol-4-yl)glycerol 3-phosphate <=> 3-(Imidazol-4-yl)-2-oxopropyl phosphate + H2O (R03457, EC 4.2.1.19). Catalysed by imidazoleglycerol-phosphate dehydratase: DM42_1394.
(7) 3-(Imidazol-4-yl)-2-oxopropyl phosphate <=> L-Histidinol phosphate. L-Histidinol phosphate + 2-Oxoglutarate <=> 3-(Imidazol-4-yl)-2-oxopropyl phosphate + L-Glutamate (R03243, EC 2.6.1.9). Catalysed by histidinol-phosphate aminotransferase: hisC (DM42_1395), hisC (DM42_2264).
(8) L-Histidinol phosphate <=> L-Histidinol. L-Histidinol phosphate + H2O <=> L-Histidinol + Orthophosphate (R03013, EC 3.1.3.15). Catalysed by histidinol-phosphatase: DM42_1079, DM42_4742.
(9) L-Histidinol <=> L-Histidinal. L-Histidinol + NAD+ <=> L-Histidinal + NADH + H+ (R03012, EC 1.1.1.23). Catalysed by histidinol dehydrogenase: hisD (DM42_1396).
(10) L-Histidinal <=> L-Histidine. L-Histidinal + H2O + NAD+ <=> L-Histidine + NADH + H+ (R01163, EC 1.1.1.23). Catalysed by histidinol dehydrogenase: hisD.

Reaction sequence 11:
(1) alpha-D-Glucose <=> alpha-D-Glucose 6-phosphate. ATP + alpha-D-Glucose <=> ADP + alpha-D-Glucose 6-phosphate (R01786, EC 2.7.1.2). Catalysed by glucokinase: glk (DM42_877).
(2) alpha-D-Glucose 6-phosphate <=> D-Fructose 6-phosphate. Reaction R13199 (DM42_3183), as in step 9 of reaction sequence 7.
(3) D-Fructose 6-phosphate <=> D-Fructose 1,6-bisphosphate. ATP + D-Fructose 6-phosphate <=> ADP + D-Fructose 1,6-bisphosphate (R00756, EC 2.7.1.11). Catalysed by 6-phosphofructokinase 2: DM42_4847.
(4) D-Fructose 1,6-bisphosphate <=> Glycerone phosphate + D-Glyceraldehyde 3-phosphate (R01068, EC 4.1.2.13). Catalysed by fructose-bisphosphate aldolase, class II: fba (DM42_2443).
(5) Glycerone phosphate <=> D-Glyceraldehyde 3-phosphate. D-Glyceraldehyde 3-phosphate <=> Glycerone phosphate (R01015, EC 5.3.1.1). Catalysed by triosephosphate isomerase (TIM): tpiA (DM42_2810).
(6) D-Glyceraldehyde 3-phosphate <=> 3-Phospho-D-glyceroyl phosphate. D-Glyceraldehyde 3-phosphate + Orthophosphate + NAD+ <=> 3-Phospho-D-glyceroyl phosphate + NADH + H+ (R01061, EC 1.2.1.12). Catalysed by glyceraldehyde 3-phosphate dehydrogenase (phosphorylating): gap (DM42_1204).
(7) 3-Phospho-D-glyceroyl phosphate <=> 3-Phospho-D-glycerate. ATP + 3-Phospho-D-glycerate <=> ADP + 3-Phospho-D-glyceroyl phosphate (R01512, EC 2.7.2.3). Catalysed by phosphoglycerate kinase: DM42_2441.
(8) 3-Phospho-D-glycerate <=> 2-Phospho-D-glycerate. 2-Phospho-D-glycerate <=> 3-Phospho-D-glycerate (R01518, EC 5.4.2.11). Catalysed by 2,3-bisphosphoglycerate-dependent phosphoglycerate mutase: gpmA (DM42_2212); 2,3-bisphosphoglycerate-dependent phosphoglycerate mutase: DM42_1157.
(9) 2-Phospho-D-glycerate <=> Phosphoenolpyruvate. 2-Phospho-D-glycerate <=> Phosphoenolpyruvate + H2O (R00658, EC 4.2.1.11). Catalysed by enolase 1/2/3: eno (DM42_2981).
(10) Phosphoenolpyruvate <=> Pyruvate. ATP + Pyruvate <=> ADP + Phosphoenolpyruvate (R00200, EC 2.7.1.40). Catalysed by pyruvate kinase: pyk (DM42_2442).

Reaction sequence 12:
(1) L-Aspartate <=> 4-Phospho-L-aspartate. ATP + L-Aspartate <=> ADP + 4-Phospho-L-aspartate (R00480, EC 2.7.2.4). Catalysed by aspartate kinase: DM42_3013.
(2) 4-Phospho-L-aspartate <=> L-Aspartate 4-semialdehyde. L-Aspartate 4-semialdehyde + Orthophosphate + NADP+ <=> 4-Phospho-L-aspartate + NADPH + H+ (R02291, EC 1.2.1.11). Catalysed by aspartate-semialdehyde dehydrogenase: asd (DM42_4100).
(3) L-Aspartate 4-semialdehyde <=> (2S,4S)-4-Hydroxy-2,3,4,5-tetrahydrodipicolinate. L-Aspartate 4-semialdehyde + Pyruvate <=> (2S,4S)-4-Hydroxy-2,3,4,5-tetrahydrodipicolinate + H2O (R10147, EC 4.3.3.7). Catalysed by 4-hydroxy-tetrahydrodipicolinate synthase: dapA (DM42_2117), dapA (DM42_2993), DM42_5219, dapA (DM42_6448), DM42_6575.
(4) (2S,4S)-4-Hydroxy-2,3,4,5-tetrahydrodipicolinate <=> 2,3,4,5-Tetrahydrodipicolinate. 2,3,4,5-Tetrahydrodipicolinate + NAD+ + H2O <=> (2S,4S)-4-Hydroxy-2,3,4,5-tetrahydrodipicolinate + NADH + H+ (R04198, EC 1.17.1.8). Catalysed by 4-hydroxy-tetrahydrodipicolinate reductase: dapB (DM42_1192), DM42_6003. Alternatively: 2,3,4,5-Tetrahydrodipicolinate + NADP+ + H2O <=> (2S,4S)-4-Hydroxy-2,3,4,5-tetrahydrodipicolinate + NADPH + H+ (R04199, EC 1.17.1.8). Catalysed by 4-hydroxy-tetrahydrodipicolinate reductase: dapB, DM42_6003.
(5) 2,3,4,5-Tetrahydrodipicolinate <=> N-Succinyl-2-L-amino-6-oxoheptanedioate. Succinyl-CoA + 2,3,4,5-Tetrahydrodipicolinate + H2O <=> CoA + N-Succinyl-2-L-amino-6-oxoheptanedioate (R04365, EC 2.3.1.117). Catalysed by 2,3,4,5-tetrahydropyridine-2,6-dicarboxylate N-succinyltransferase: dapD (DM42_3069).
(6) N-Succinyl-2-L-amino-6-oxoheptanedioate <=> N-Succinyl-LL-2,6-diaminoheptanedioate. N-Succinyl-LL-2,6-diaminoheptanedioate + 2-Oxoglutarate <=> N-Succinyl-2-L-amino-6-oxoheptanedioate + L-Glutamate (R04475, EC 2.6.1.17). Catalysed by acetylornithine/N-succinyldiaminopimelate aminotransferase: argD (DM42_2576); N-succinyldiaminopimelate aminotransferase: dapC (DM42_3070).
(7) N-Succinyl-LL-2,6-diaminoheptanedioate <=> LL-2,6-Diaminoheptanedioate. N-Succinyl-LL-2,6-diaminoheptanedioate + H2O <=> Succinate + LL-2,6-Diaminoheptanedioate (R02734, EC 3.5.1.18). Catalysed by succinyl-diaminopimelate desuccinylase: dapE (DM42_3067).
(8) LL-2,6-Diaminoheptanedioate <=> meso-2,6-Diaminoheptanedioate (R02735, EC 5.1.1.7). Catalysed by diaminopimelate epimerase: dapF (DM42_1927), dapF (DM42_5235).
(9) meso-2,6-Diaminoheptanedioate <=> L-Lysine. meso-2,6-Diaminoheptanedioate <=> L-Lysine + CO2 (R00451, EC 4.1.1.20). Catalysed by diaminopimelate decarboxylase: DM42_4938, lysA (DM42_5924), DM42_6702.

Reaction sequence 13:
(1) Cob(II)yrinate a,c diamide <=> Adenosyl cobyrinate a,c diamide. 2 ATP + 2 Cob(II)yrinate a,c diamide + [Reduced NADPH---hemoprotein reductase] <=> 2 Triphosphate + 2 Adenosyl cobyrinate a,c diamide + [Oxidized NADPH---hemoprotein reductase] (R12184, EC 2.5.1.17). Catalysed by cob(I)alamin adenosyltransferase: DM42_1103; cob(I)alamin adenosyltransferase: cobO (DM42_44).
(2) Adenosyl cobyrinate a,c diamide <=> Adenosyl cobyrinate hexaamide. Adenosyl cobyrinate a,c diamide + 4 L-Glutamine + 4 ATP + 4 H2O <=> Adenosyl cobyrinate hexaamide + 4 L-Glutamate + 4 Orthophosphate + 4 ADP (R05225, EC 6.3.5.10). Catalysed by adenosylcobyric acid synthase: cobQ (DM42_2622).
(3) Adenosyl cobyrinate hexaamide <=> Adenosyl cobinamide. ATP + Adenosyl cobyrinate hexaamide + (R)-1-Aminopropan-2-ol <=> ADP + Orthophosphate + Adenosyl cobinamide (R07302, EC 6.3.1.10). Catalysed by cobalamin biosynthesis protein CobC: DM42_2619; adenosylcobinamide-phosphate synthase: cobD (DM42_2620), DM42_753.
(4) Adenosyl cobinamide <=> Adenosyl cobinamide phosphate. Adenosyl cobinamide + ATP <=> Adenosyl cobinamide phosphate + ADP (R05221, EC 2.7.1.156). Catalysed by adenosylcobinamide kinase / adenosylcobinamide-phosphate guanylyltransferase: DM42_2621. Alternatively: Adenosyl cobinamide + GTP <=> Adenosyl cobinamide phosphate + GDP (R06558, EC 2.7.1.156). Catalysed by adenosylcobinamide kinase / adenosylcobinamide-phosphate guanylyltransferase: DM42_2621.
  Alternative to steps 3-4: Adenosyl cobyrinate hexaamide <=> Adenosyl cobinamide phosphate. Adenosyl cobyrinate hexaamide + D-1-Aminopropan-2-ol O-phosphate + ATP <=> Adenosyl cobinamide phosphate + ADP + Orthophosphate (R06529, EC 6.3.1.10). Catalysed by cobalamin biosynthesis protein CobC: DM42_2619; adenosylcobinamide-phosphate synthase: cobD, DM42_753.
(5) Adenosyl cobinamide phosphate <=> Adenosine-GDP-cobinamide. Adenosyl cobinamide phosphate + GTP <=> Adenosine-GDP-cobinamide + Diphosphate (R05222, EC 2.7.7.62). Catalysed by adenosylcobinamide kinase / adenosylcobinamide-phosphate guanylyltransferase: DM42_2621.
(6) New starting compound: Dimethylbenzimidazole <=> N1-(5-Phospho-alpha-D-ribosyl)-5,6-dimethylbenzimidazole. Nicotinate D-ribonucleotide + Dimethylbenzimidazole <=> Nicotinate + N1-(5-Phospho-alpha-D-ribosyl)-5,6-dimethylbenzimidazole + H+ (R04148, EC 2.4.2.21). Catalysed by nicotinate-nucleotide--dimethylbenzimidazole phosphoribosyltransferase: cobT (DM42_2615).
(7) N1-(5-Phospho-alpha-D-ribosyl)-5,6-dimethylbenzimidazole <=> alpha-Ribazole. N1-(5-Phospho-alpha-D-ribosyl)-5,6-dimethylbenzimidazole + H2O <=> alpha-Ribazole + Orthophosphate (R04594, EC 3.1.3.73). Catalysed by alpha-ribazole phosphatase: cobC (DM42_2617).
(8) Adenosine-GDP-cobinamide + alpha-Ribazole <=> Cobamide coenzyme. Cobamide coenzyme + GMP <=> Adenosine-GDP-cobinamide + alpha-Ribazole (R05223, EC 2.7.8.26). Catalysed by adenosylcobinamide-GDP ribazoletransferase: DM42_2616.

Reaction sequence 14:
(1) Oxaloacetate + Propanoyl-CoA <=> 2-Methylcitrate. 2-Methylcitrate + CoA <=> Propanoyl-CoA + Oxaloacetate + H2O (R00931, EC 2.3.3.5). Catalysed by 2-methylcitrate synthase: DM42_5283.
(2) 2-Methylcitrate <=> 2-Methyl-trans-aconitate. 2-Methylcitrate <=> 2-Methyl-trans-aconitate + H2O (R11263, EC 4.2.1.117). Catalysed by 2-methylcitrate dehydratase (2-methyl-trans-aconitate forming): acnD (DM42_5284).
(3) 2-Methyl-trans-aconitate <=> (Z)-But-2-ene-1,2,3-tricarboxylate (R11264, EC 5.3.3.-). Catalysed by 2-methylaconitate isomerase: prpF (DM42_5285).
  Alternative to steps 2-3: 2-Methylcitrate <=> (Z)-But-2-ene-1,2,3-tricarboxylate. 2-Methylcitrate <=> (Z)-But-2-ene-1,2,3-tricarboxylate + H2O (R04424, EC 4.2.1.79). Catalysed by 2-methylcitrate dehydratase: prpD (DM42_4124).
(4) (Z)-But-2-ene-1,2,3-tricarboxylate <=> (2S,3R)-3-Hydroxybutane-1,2,3-tricarboxylate. (2S,3R)-3-Hydroxybutane-1,2,3-tricarboxylate <=> (Z)-But-2-ene-1,2,3-tricarboxylate + H2O (R04425, EC 4.2.1.99). Catalysed by aconitate hydratase 2 / 2-methylisocitrate dehydratase: acnB; aconitate hydratase A / 2-methylisocitrate dehydratase: acnA.
(5) (2S,3R)-3-Hydroxybutane-1,2,3-tricarboxylate <=> Succinate. (2S,3R)-3-Hydroxybutane-1,2,3-tricarboxylate <=> Pyruvate + Succinate (R00409, EC 4.1.3.30). Catalysed by isocitrate/methylisocitrate lyase: aceA (DM42_3051), DM42_6372; methylisocitrate lyase: prpB (DM42_5282).
(6) Succinate <=> Fumarate. Reaction R02164 (sdhA, DM42_4116, DM42_7075, sdhC, sdhD), as in step 8 of reaction sequence 4.
(7) Fumarate <=> (S)-Malate. Reaction R01082 (DM42_2872, fumC), as in step 9 of reaction sequence 4.
(8) (S)-Malate <=> Oxaloacetate. Reaction R00342 (mdh), as in step 10 of reaction sequence 4. Alternatively: Reaction R00361 (mqo), as in step 10 of reaction sequence 4.

Reaction sequence 15:
(1) GTP <=> 2,5-Diamino-6-(5-phospho-D-ribosylamino)pyrimidin-4(3H)-one. GTP + 4 H2O <=> Formate + 2,5-Diamino-6-(5-phospho-D-ribosylamino)pyrimidin-4(3H)-one + 2 Orthophosphate (R00425, EC 3.5.4.25). Catalysed by GTP cyclohydrolase II: ribA (DM42_6077); 3,4-dihydroxy 2-butanone 4-phosphate synthase / GTP cyclohydrolase II: ribB (DM42_3564), ribB (DM42_884).
(2) 2,5-Diamino-6-(5-phospho-D-ribosylamino)pyrimidin-4(3H)-one <=> 5-Amino-6-(5'-phosphoribosylamino)uracil. 2,5-Diamino-6-(5-phospho-D-ribosylamino)pyrimidin-4(3H)-one + H2O <=> 5-Amino-6-(5'-phosphoribosylamino)uracil + Ammonia (R03459, EC 3.5.4.26). Catalysed by diaminohydroxyphosphoribosylaminopyrimidine deaminase / 5-amino-6-(5-phosphoribosylamino)uracil reductase: ribD (DM42_881).
(3) 5-Amino-6-(5'-phosphoribosylamino)uracil <=> 5-Amino-6-(5'-phospho-D-ribitylamino)uracil. 5-Amino-6-(5'-phospho-D-ribitylamino)uracil + NADP+ <=> 5-Amino-6-(5'-phosphoribosylamino)uracil + NADPH + H+ (R03458, EC 1.1.1.193). Catalysed by diaminohydroxyphosphoribosylaminopyrimidine deaminase / 5-amino-6-(5-phosphoribosylamino)uracil reductase: ribD.
(4) 5-Amino-6-(5'-phospho-D-ribitylamino)uracil <=> 5-Amino-6-(1-D-ribitylamino)uracil. 5-Amino-6-(5'-phospho-D-ribitylamino)uracil + H2O <=> 5-Amino-6-(1-D-ribitylamino)uracil + Orthophosphate (R07280, EC 3.1.3.104). Catalysed by FMN hydrolase / 5-amino-6-(5-phospho-D-ribitylamino)uracil phosphatase: DM42_4499.
(5) New starting compound: D-Ribulose 5-phosphate <=> L-3,4-Dihydroxybutan-2-one 4-phosphate. D-Ribulose 5-phosphate <=> L-3,4-Dihydroxybutan-2-one 4-phosphate + Formate (R07281, EC 4.1.99.12). Catalysed by 3,4-dihydroxy 2-butanone 4-phosphate synthase: ribB (DM42_2383); 3,4-dihydroxy 2-butanone 4-phosphate synthase / GTP cyclohydrolase II: ribB.
(6) 5-Amino-6-(1-D-ribitylamino)uracil + L-3,4-Dihydroxybutan-2-one 4-phosphate <=> 6,7-Dimethyl-8-(D-ribityl)lumazine. 5-Amino-6-(1-D-ribitylamino)uracil + L-3,4-Dihydroxybutan-2-one 4-phosphate <=> 6,7-Dimethyl-8-(D-ribityl)lumazine + 2 H2O + Orthophosphate (R04457, EC 2.5.1.78). Catalysed by 6,7-dimethyl-8-ribityllumazine synthase: ribH (DM42_885).
(7) 6,7-Dimethyl-8-(D-ribityl)lumazine <=> Riboflavin. 2 6,7-Dimethyl-8-(D-ribityl)lumazine <=> Riboflavin + 5-Amino-6-(1-D-ribitylamino)uracil (R00066, EC 2.5.1.9). Catalysed by riboflavin synthase: ribE (DM42_4257), ribE (DM42_882).
(8) Riboflavin <=> FMN. ATP + Riboflavin <=> ADP + FMN (R00549, EC 2.7.1.26). Catalysed by riboflavin kinase / FMN adenylyltransferase: ribF (DM42_2556).
(9) FMN <=> FAD. ATP + FMN <=> Diphosphate + FAD (R00161, EC 2.7.7.2). Catalysed by riboflavin kinase / FMN adenylyltransferase: ribF.

Reaction sequence 16:
(1) L-Leucine <=> 4-Methyl-2-oxopentanoate. L-Leucine + 2-Oxoglutarate <=> 4-Methyl-2-oxopentanoate + L-Glutamate (R01090, EC 2.6.1.42). Catalysed by branched-chain amino acid aminotransferase: ilvE.
(2) 4-Methyl-2-oxopentanoate + Enzyme N6-(lipoyl)lysine => [Dihydrolipoyllysine-residue (2-methylpropanoyl)transferase] S-(3-methylbutanoyl)dihydrolipoyllysine. 4-Methyl-2-oxopentanoate + Thiamin diphosphate <=> 3-Methyl-1-hydroxybutyl-ThPP + CO2 (R07601, EC 1.2.4.4). Catalysed by 2-oxoisovalerate dehydrogenase E1 component subunit alpha: bkdA1 (DM42_479); 2-oxoisovalerate dehydrogenase E1 component subunit beta: bkdA2 (DM42_478). Then: 3-Methyl-1-hydroxybutyl-ThPP + Enzyme N6-(lipoyl)lysine <=> [Dihydrolipoyllysine-residue (2-methylpropanoyl)transferase] S-(3-methylbutanoyl)dihydrolipoyllysine + Thiamin diphosphate (R07602, EC 1.2.4.4). Catalysed by 2-oxoisovalerate dehydrogenase E1 component subunit alpha: bkdA1; 2-oxoisovalerate dehydrogenase E1 component subunit beta: bkdA2.
(3) [Dihydrolipoyllysine-residue (2-methylpropanoyl)transferase] S-(3-methylbutanoyl)dihydrolipoyllysine <=> 3-Methylbutanoyl-CoA + Enzyme N6-(dihydrolipoyl)lysine. 3-Methylbutanoyl-CoA + Enzyme N6-(dihydrolipoyl)lysine <=> CoA + [Dihydrolipoyllysine-residue (2-methylpropanoyl)transferase] S-(3-methylbutanoyl)dihydrolipoyllysine (R04097, EC 2.3.1.168). Catalysed by 2-oxoisovalerate dehydrogenase E2 component (dihydrolipoyl transacylase): bkdB (DM42_477).
(4) Enzyme N6-(dihydrolipoyl)lysine <=> Enzyme N6-(lipoyl)lysine. Reaction R07618 (lpdA), as in step 6 of reaction sequence 4.
(5) From the product of step 3: 3-Methylbutanoyl-CoA <=> 3-Methylcrotonyl-CoA. 3-Methylbutanoyl-CoA + FAD <=> 3-Methylcrotonyl-CoA + FADH2 (R04095, EC 1.3.8.4, 1.3.8.7). Catalysed by acyl-CoA dehydrogenase: DM42_2069, DM42_29, DM42_3741, DM42_4933, DM42_5037, DM42_6391, DM42_6699; isovaleryl-CoA dehydrogenase: DM42_5548.
(6) 3-Methylcrotonyl-CoA <=> 3-Methylglutaconyl-CoA. ATP + 3-Methylcrotonyl-CoA + HCO3- <=> ADP + Orthophosphate + 3-Methylglutaconyl-CoA (R04138, EC 6.4.1.4). Catalysed by 3-methylcrotonyl-CoA carboxylase alpha subunit: DM42_5551; 3-methylcrotonyl-CoA carboxylase beta subunit: DM42_5549.
(7) 3-Methylglutaconyl-CoA <=> (S)-3-Hydroxy-3-methylglutaryl-CoA. (S)-3-Hydroxy-3-methylglutaryl-CoA <=> 3-Methylglutaconyl-CoA + H2O (R02085, EC 4.2.1.18). Catalysed by methylglutaconyl-CoA hydratase: DM42_5550, DM42_6239.
(8) (S)-3-Hydroxy-3-methylglutaryl-CoA <=> Acetoacetate. (S)-3-Hydroxy-3-methylglutaryl-CoA <=> Acetyl-CoA + Acetoacetate (R01360, EC 4.1.3.4). Catalysed by hydroxymethylglutaryl-CoA lyase: DM42_2103, DM42_3512, DM42_5316.

Reaction sequence 17:
(1) Oxaloacetate <=> Phosphoenolpyruvate. GTP + Oxaloacetate <=> GDP + Phosphoenolpyruvate + CO2 (R00431, EC 4.1.1.32). Catalysed by phosphoenolpyruvate carboxykinase (GTP): DM42_6379. Alternatively: ITP + Oxaloacetate <=> IDP + Phosphoenolpyruvate + CO2 (R00726, EC 4.1.1.32). Catalysed by phosphoenolpyruvate carboxykinase (GTP): DM42_6379.
(2) Phosphoenolpyruvate <=> 2-Phospho-D-glycerate. Reaction R00658 (eno), as in step 9 of reaction sequence 11.
(3) 2-Phospho-D-glycerate <=> 3-Phospho-D-glycerate. Reaction R01518 (gpmA, DM42_1157), as in step 8 of reaction sequence 11.
(4) 3-Phospho-D-glycerate <=> 3-Phospho-D-glyceroyl phosphate. Reaction R01512 (DM42_2441), as in step 7 of reaction sequence 11.
(5) 3-Phospho-D-glyceroyl phosphate <=> D-Glyceraldehyde 3-phosphate. Reaction R01061 (gap), as in step 6 of reaction sequence 11.
(6) D-Glyceraldehyde 3-phosphate <=> Glycerone phosphate. Reaction R01015 (tpiA), as in step 5 of reaction sequence 11.
(7) Glycerone phosphate + D-Glyceraldehyde 3-phosphate <=> D-Fructose 1,6-bisphosphate. Reaction R01068 (fba), as in step 4 of reaction sequence 11.
(8) D-Fructose 1,6-bisphosphate <=> D-Fructose 6-phosphate. D-Fructose 1,6-bisphosphate + H2O <=> D-Fructose 6-phosphate + Orthophosphate (R00762, EC 3.1.3.11). Catalysed by fructose-1,6-bisphosphatase I: DM42_815.

Reaction sequence 18:
(1) Chorismate <=> 4-Hydroxybenzoate. 4-Hydroxybenzoate + Pyruvate <=> Chorismate (R01302, EC 4.1.3.40). Catalysed by chorismate lyase: DM42_2715; chorismate lyase / 3-hydroxybenzoate synthase: DM42_2314.
(2) 4-Hydroxybenzoate + all-trans-Polyprenyl diphosphate <=> 4-Hydroxy-3-polyprenylbenzoate. all-trans-Polyprenyl diphosphate + 4-Hydroxybenzoate <=> 4-Hydroxy-3-polyprenylbenzoate + Diphosphate (R05000, EC 2.5.1.39). Catalysed by 4-hydroxybenzoate polyprenyltransferase: ubiA (DM42_1110).
(3) 4-Hydroxy-3-polyprenylbenzoate <=> 2-Polyprenylphenol. 2-Polyprenylphenol + CO2 <=> 4-Hydroxy-3-polyprenylbenzoate (R04985, EC 4.1.1.98). Catalysed by 4-hydroxy-3-polyprenylbenzoate decarboxylase: ubiD (DM42_889); flavin prenyltransferase: DM42_1336, DM42_5722.

This pathway is Metabolic pathways - Burkholderia cepacia DDS 7H-2.
KEGG pathway bced01100
